One subsystem of 2014_05_23_models_and_deads (marichards/methanococcus), a genome-scale metabolic model of an organism or community that the file does not name: 23 reactions and 21 genes.
The model file names no subsystems; reactions are grouped by the subsystem or pathway that their identifiers have in BiGG, VMH, KEGG or MetaCyc, so a group may be only a fragment of its pathway.

1. Ribonucleotide reductase: ATP, EC 1.17.4.2
   Reduced thioredoxin + ATP → Oxidized thioredoxin + H2O + dATP  (cytosol)
   Genes: mmp0227

2. ATP:nucleoside-diphosphate phosphatransferase, EC 2.7.4.6
   ATP + dADP ⇌ ADP + dATP  (cytosol)
   Genes: mmp0283

3. 1-(5-Phosphoribosyl)-5-amino-4-carboxyimidazole:L-aspartate ligase, EC 6.3.2.6
   5'-Phosphoribosyl-4-carboxy-5-aminoimidazole + ATP + L-Aspartate → 2 H + Phosphate + ADP + SAICAR  (cytosol)
   Genes: mmp0540

4. 1-(5'-Phosphoribosyl)-5-amino-4-(N-succinocarboxamide)-imidazole, EC 4.3.2.2
   SAICAR ⇌ Fumarate + AICAR  (cytosol)
   Genes: mmp0971

5. 10-Formyltetrahydrofolate:5'-phosphoribosyl-5-amino-4-, EC 2.1.2.3
   AICAR + 10-Formyltetrahydrofolate → FAICAR + Tetrahydrofolate  (cytosol)

6. IMP 1,2-hydrolase (decyclizing), EC 2.1.2.3, 3.5.4.10
   H2O + IMP ⇌ FAICAR  (cytosol)
   Genes: mmp1373 or mmp1310

7. 10-Formyltetrahydrofolate:5'-phosphoribosylglycinamide, EC 2.1.2.2
   H + N-Formyl-GAR + Tetrahydrofolate → GAR + 10-Formyltetrahydrofolate  (cytosol)
   Genes: mmp0178 or mmp0179

8. N6-(1,2-Dicarboxyethyl)AMP AMP-lyase, EC 4.3.2.2
   Adenylosuccinate ⇌ Fumarate + AMP  (cytosol)
   Genes: mmp0971

9. 5'-Phosphoribosylformylglycinamide:L-glutamine amido-ligase, EC 6.3.5.3
   H2O + ATP + L-Glutamine + N-Formyl-GAR → H + Phosphate + ADP + 5'-Phosphoribosylformylglycinamidine + L-Glutamate  (cytosol)
   Genes: mmp0178 and (mmp0179 or mmp0882) and mmp0179

10. 2-(Formamido)-N1-(5-phosphoribosyl)acetamidine cyclo-ligase, EC 6.3.3.1
   ATP + 5'-Phosphoribosylformylglycinamidine ⇌ H + Phosphate + ADP + AIR  (cytosol)
   Genes: mmp1254 or mmp0882

11. Ribonucleotide reductase: GTP, EC 1.17.4.2
   Reduced thioredoxin + GTP → Oxidized thioredoxin + H2O + dGTP  (cytosol)
   Genes: mmp0227

12. 5-Phosphoribosylamine:pyrophosphate phosphoribosyltransferase, EC 2.4.2.14
   H2O + L-Glutamine + PRPP → PPi + L-Glutamate + 5-Phosphoribosylamine  (cytosol)
   Genes: mmp1146

13. 5-Phospho-D-ribosylamine:glycine ligase (ADP-forming), EC 6.3.4.13
   ATP + Glycine + 5-Phosphoribosylamine → H + Phosphate + ADP + GAR  (cytosol)
   Genes: mmp0392

14. 1-(5-Phospho-D-ribosyl)-5-amino-4-imidazolecarboxylate carboxy-lyase, EC 4.1.1.21
   H + 5'-Phosphoribosyl-4-carboxy-5-aminoimidazole → CO2 + AIR  (cytosol)
   Genes: mmp0282

15. AMP:pyrophosphate phosphoribosyltransferase, EC 2.4.2.7, 2.4.2.8
   Adenine + PRPP → PPi + AMP  (cytosol)
   Genes: mmp0660 or mmp0145

16. ATP:nucleoside-diphosphate phosphatransferase, EC 2.7.4.6
   ATP + GDP ⇌ ADP + GTP  (cytosol)
   Genes: mmp0283

17. ATP phosphohydrolase (protein-secreting), EC 3.6.1.15, 3.6.1.3, 3.6.1.5
   H2O + ATP → H + Phosphate + ADP  (cytosol)

18. 5'-Inosinate phosphoribohydrolase, EC 3.2.2.12
   ribose-5-phosphate + HYXN → H2O + IMP  (cytosol)

19. IMP:NAD+ oxidoreductase, EC 1.1.1.205
   H2O + NAD + IMP ⇌ H + NADH + XMP  (cytosol)
   Genes: mmp0133

20. Xanthosine-5'-phosphate:L-glutamine amido-ligase (AMP-forming), EC 6.3.5.2
   H2O + ATP + L-Glutamine + XMP → H + PPi + L-Glutamate + AMP + GMP  (cytosol)
   Genes: mmp894 and mmp1445

21. IMP:L-aspartate ligase (GDP-forming), EC 6.3.4.4
   L-Aspartate + GTP + IMP → 2 H + Phosphate + Adenylosuccinate + GDP  (cytosol)
   Genes: mmp1432

22. ATP:sulfate adenylyltransferase, EC 2.7.7.4
   H + ATP + Sulfate → PPi + APS  (cytosol)
   Genes: mmp0941

23. ATP:adenosine 5'-phosphotransferase, EC 2.7.1.20, 2.7.1.74
   ATP + Adenosine → ADP + AMP  (cytosol)
   Genes: mmp0418

Subsystem: Purine metabolism